A KEGG organism pathway
Organism: Salvelinus namaycush (lake trout) (Eukaryotes > Animals > Fishes > other Teleostei)
The steps and any description are KEGG's general ones. This genome's genes are matched to them by orthology.

## Reactions
  epsilon-Caprolactone => 6-Hydroxyhexanoic acid. epsilon-Caprolactone + H2O <=> 6-Hydroxyhexanoic acid (R03751, EC 3.1.1.17). Catalysed by gluconolactonase: 120033683, 120051463.
  6-Hydroxyhexanoic acid => Adipate semialdehyde. 6-Hydroxyhexanoic acid + NADP+ <=> Adipate semialdehyde + NADPH + H+ (R05231, EC 1.1.1.2). Catalysed by alcohol dehydrogenase (NADP+): 120052646, 120054553, akr1a1a (120063312).
  1-Hydroxymethylnaphthalene => 1-Naphthaldehyde. 1-Hydroxymethylnaphthalene + NAD+ <=> 1-Naphthaldehyde + NADH + H+ (R06917, EC 1.1.1.1). Catalysed by S-(hydroxymethyl)glutathione dehydrogenase / alcohol dehydrogenase: 120048040, 120060374.
  (2-Naphthyl)methanol => 2-Naphthaldehyde. (2-Naphthyl)methanol + NAD+ <=> 2-Naphthaldehyde + NADH + H+ (R06927, EC 1.1.1.1). Catalysed by S-(hydroxymethyl)glutathione dehydrogenase / alcohol dehydrogenase: 120048040, 120060374.

The pathway described above: Degradation of aromatic compounds - Salvelinus namaycush (lake trout)
KEGG pathway snh01220
Class: Pathway map
